Lipopolysaccharide biosynthesis in Streptococcus mutans TCI 242
Subsystem of AGORA2 Streptococcus mutans TCI 242, a genome-scale metabolic model of Streptococcus mutans TCI 242, version 2.01. It holds 4 reactions and 6 genes.

reaction | equation | compartment | EC | gene rule | PMID
GLCTR3: glucosyltransferase III (LPS core synthesis) | glucosyl-galactosyl-glucosyl-inner core oligosaccharide lipid A + UDPglucose -> glucosyl-glucosyl-galactosyl-glucosyl-inner core oligosaccharide lipid A + H+ + UDP | cytosol | 2.4.1.- | KAM_RS0104645 | -
GLCTR4r: Glucosyltransferase IV, reversible | phosphate + Sucrose <-> D-Fructose + D-Glucose 1-phosphate | cytosol | 2.4.1.- | KAM_RS0103935 or WP_002290345.1 | -
KDOCT2: 3-deoxy-manno-octulosonate cytidylyltransferase | CTP + 3-Deoxy-D-manno-2-octulosonate -> CMP-3-deoxy-D-manno-octulosonate + Diphosphate | cytosol | 2.7.7.38 | KAM_RS0107970 or I6L88_RS00795 [WP_002263519.1] | -
TDPDRRr: dTDP-4-dehydrorhamnose reductase, reversible | dTDP-4-dehydro-6-deoxy-L-mannose(2-) + H+ + NADPH <-> dTDP-L-rhamnose + NADP+ | cytosol | 1.1.1.133 | KAM_RS0103660 or KAM_RS0103660 | -

Genes: KAM_RS0104645, KAM_RS0103935, WP_002290345.1, KAM_RS0107970, I6L88_RS00795, KAM_RS0103660